One subsystem of EMBL GEMs Corynebacterium aurimucosum 1237 CAUR, a genome-scale metabolic model of Corynebacterium aurimucosum 1237 CAUR: 5 reactions and 4 genes.
The model file names no subsystems; reactions are grouped by the subsystem or pathway that their identifiers have in BiGG, VMH, KEGG or MetaCyc, so a group may be only a fragment of its pathway.

1. Adenosine 5'-phosphosulfate reductase;, EC 1.8.4.10
   Adenosine 5'-phosphosulfate + Reduced thioredoxin -> AMP + 2 H+ + Sulfite + Oxidized thioredoxin  (cytosol)
   Genes: WP_049360453.1

2. FMNH2 dependent monooxygenase
   Reduced FMN + O2 + Taurine -> Aminoacetaldehyde + FMN + H+ + H2O + Sulfite  (cytosol)

3. Aminoacetaldehyde oxidation
   Aminoacetaldehyde + H2O + Nicotinamide adenine dinucleotide -> Glycine + 2 H+ + Nicotinamide adenine dinucleotide - reduced  (cytosol)
   Genes: WP_049360382.1

4. MSHAMID
   H2O + Bimane conjugated mycothiol (mtb) -> 1D-myo-inositol 2-deoxy-D-glucopyranoside + Acetyl-cystine-bimane  (cytosol)
   Genes: WP_049361500.1

5. Mycothiol synthase
   Acetyl-CoA + Cys-1D-myo-inositol 2-deoxy-D-glucopyranoside -> Coenzyme A + Mycothiol (reduced)  (cytosol)
   Genes: WP_049360039.1

Subsystem: Sulfur metabolism